Pyrimidine synthesis in Escherichia coli O111 H11 str CFSAN001630
Subsystem of AGORA2 Escherichia coli O111 H11 str CFSAN001630, a genome-scale metabolic model of Escherichia coli O111 H11 str CFSAN001630, version 2.01. It holds 23 reactions and 17 genes.

1. Carbamoyl-Phosphate Synthase (Glutamine-Hydrolysing), EC 6.3.5.5
   2 ATP + L-glutamine + H2O + Bicarbonate -> 2 ADP + Carbamoyl phosphate + L-glutamate + 2 H+ + phosphate  (cytosol)
   Genes: 1232151.3.4706_1.peg or 1232151.3.4707_4.peg
   Rhea 18636; KEGG R00575; MetaNetX MNXR96485

2. aspartate carbamoyltransferase, EC 2.1.3.2
   L-aspartate + Carbamoyl phosphate -> N-Carbamoyl-L-aspartate + H+ + phosphate  (cytosol)
   Genes: 1232151.3.1069_5.peg
   Rhea 20016; KEGG R01397; MetaNetX MNXR96080

3. Dihydroorotase, EC 3.5.2.3
   (S)-dihydroorotate + H2O <-> N-Carbamoyl-L-aspartate + H+  (cytosol)
   Genes: 1232151.3.33_6.peg
   Rhea 24299; KEGG R01993; MetaNetX MNXR97428

4. CTP Synthase (Glutamine), EC 6.3.4.2
   ATP + L-glutamine + H2O + UTP -> ADP + CTP + L-glutamate + 2 H+ + phosphate  (cytosol)
   Genes: 1232151.3.5215_19.peg
   Rhea 26429; KEGG R00573; MetaNetX MNXR96945

5. dihydoorotic acid dehydrogenase (quinone8), EC 1.3.5.2
   (S)-dihydroorotate + Ubiquinone-8 -> Orotate + Ubiquinol-8  (cytosol)
   Genes: 1232151.3.740_12.peg
   MetaNetX MNXR68704

6. Orotidine-5-phosphate pyrophosphate phosphoribosyltransferase, EC 2.4.2.10
   Orotate + 5-Phospho-alpha-D-ribose 1-diphosphate -> Orotidine 5-phosphate + Diphosphate  (cytosol)
   Genes: 1232151.3.2522_13.peg
   MetaNetX MNXR69599

7. Orotidine-5-Phosphate Decarboxylase, EC 4.1.1.23
   H+ + Orotidine 5-phosphate -> CO2 + UMP  (cytosol)
   Genes: 1232151.3.4976_14.peg
   Rhea 11599; KEGG R00965; MetaNetX MNXR102190

8. dihydroorotic acid (menaquinone-8), EC 1.3.5.2
   (S)-dihydroorotate + Menaquinone 8 -> Menaquinol 8 + Orotate  (cytosol)
   Genes: 1232151.3.740_12.peg
   MetaNetX MNXR26702

9. Uridine Kinase (ATP:Uridine), EC 2.7.1.213, 2.7.1.48
   ATP + Uridine -> ADP + H+ + UMP  (cytosol)
   Genes: CFSAN001630_RS28730
   KEGG R00964; MetaNetX MNXR105162

10. cytidine kinase (dCTP:Cytidine), EC 2.7.1.48
   Cytidine + dCTP -> CMP + dCDP + H+  (cytosol)
   Genes: CFSAN001630_RS28730
   MetaNetX MNXR73903

11. cytidine kinase (dUTP:Cytidine), EC 2.7.1.48
   Cytidine + dUTP -> CMP + dUDP + H+  (cytosol)
   Genes: CFSAN001630_RS28730
   MetaNetX MNXR73904

12. cytidine kinase (dATP:Cytidine), EC 2.7.1.48
   Cytidine + dATP -> CMP + dADP + H+  (cytosol)
   Genes: CFSAN001630_RS28730
   MetaNetX MNXR59265

13. cytidine kinase (dGTP:Cytidine), EC 2.7.1.48
   Cytidine + dGTP -> CMP + dGDP + H+  (cytosol)
   Genes: CFSAN001630_RS28730
   MetaNetX MNXR73843

14. cytidine kinase (dTTP:Cytidine), EC 2.7.1.48
   Cytidine + dTTP -> CMP + dTDP + H+  (cytosol)
   Genes: CFSAN001630_RS28730
   MetaNetX MNXR73844

15. uridine kinase (GTP:Uridine), EC 2.7.1.48
   GTP + Uridine -> GDP + H+ + UMP  (cytosol)
   Genes: CFSAN001630_RS28730
   KEGG R00968; MetaNetX MNXR105163

16. uridine kinase (ITP:Uridine), EC 2.7.1.48
   ITP(3-) + Uridine -> H+ + IDP(3-) + UMP  (cytosol)
   Genes: CFSAN001630_RS28730
   KEGG R00970; MetaNetX MNXR105164

17. uridine kinase (UTP:Uridine), EC 2.7.1.48
   Uridine + UTP -> H+ + UDP + UMP  (cytosol)
   Genes: CFSAN001630_RS28730
   MetaNetX MNXR73712

18. uridine kinase (dCTP:Uridine), EC 2.7.1.48
   dCTP + Uridine -> dCDP + H+ + UMP  (cytosol)
   Genes: CFSAN001630_RS28730
   MetaNetX MNXR73895

19. uridine kinase (dUTP:Uridine), EC 2.7.1.48
   dUTP + Uridine -> dUDP + H+ + UMP  (cytosol)
   Genes: CFSAN001630_RS28730
   MetaNetX MNXR73896

20. uridine kinase (dATP:Uridine), EC 2.7.1.48
   dATP + Uridine -> dADP + H+ + UMP  (cytosol)
   Genes: CFSAN001630_RS28730
   MetaNetX MNXR59266

21. uridine kinase (dGTP:Uridine), EC 2.7.1.48
   dGTP + Uridine -> dGDP + H+ + UMP  (cytosol)
   Genes: CFSAN001630_RS28730
   MetaNetX MNXR73814

22. uridine kinase (dTTP:Uridine), EC 2.7.1.48
   dTTP + Uridine -> dTDP + H+ + UMP  (cytosol)
   Genes: CFSAN001630_RS28730
   MetaNetX MNXR73845

23. yUMP synthetase, EC 4.2.1.70
   alpha-D-Ribose 5-phosphate + uracil <-> H2O + Pseudouridine 5-phosphate  (cytosol)
   Genes: (CFSAN001630_RS17740 and CFSAN001630_RS06680) or (CFSAN001630_RS16520 and CFSAN001630_RS00280 and CFSAN001630_RS15760 and CFSAN001630_RS24025 and CFSAN001630_RS25460 and CFSAN001630_RS26350)
   MetaNetX MNXR70083